One subsystem of Path2Models BMID000000140987, a genome-scale metabolic model of Staphylococcus aureus subsp. aureus VC40: 14 reactions and 13 genes.
The model assigns no subsystems; reactions are grouped by the KEGG pathway of their KEGG reaction, so a group may be only a fragment of its pathway. Arrows are two-way because the pipeline did not curate directions.

1. 4-imidazolone-5-propanoate amidohydrolase, EC 3.5.2.7
   H(+) + H2O + 4-Imidazolone-5-propanoate ⇌ H(+) + N-formimidoyl-L-glutamate(1-)  (intracellular)
   Genes: SAVC_10515

2. N-Formimino-L-glutamate formiminohydrolase, EC 3.5.3.8
   H2O + N-formimidoyl-L-glutamate(1-) ⇌ formamide + L-glutamate  (intracellular)
   Genes: SAVC_10535

3. 5-Amino-2-oxopentanoate:2-oxoglutarate aminotransferase, EC 2.6.1.9
   3-(imidazol-4-yl)-2-oxopropyl phosphate(2-) + L-glutamate ⇌ L-histidinol phosphate(1-) + 2-oxoglutarate  (intracellular)
   Genes: SAVC_03250 or SAVC_12260

4. R04558, EC 2.4.2.-, 4.1.3.-
   H(+) + D-erythro-1-(imidazol-4-yl)glycerol 3-phosphate(2-) + 5-amino-1-(5-phospho-D-ribosyl)imidazole-4-carboxamide(2-) + L-glutamate ⇌ 5-[(5-phospho-1-deoxy-D-ribulos-1-ylimino)methylamino]-1-(5-phospho-D-ribosyl)imidazole-4-carboxamide + L-glutamine zwitterion  (intracellular)
   Genes: SAVC_12240 or SAVC_12250

5. N-(5'-Phospho-D-ribosylformimino)-5-amino-1- (5''-phospho-D-ribosyl)-4-imidazolecarboxamide ketol-isomerase, EC 5.3.1.16
   1-(5-phospho-D-ribosyl)-5-[(5-phospho-D-ribosylamino)methylideneamino]imidazole-4-carboxamide(4-) ⇌ 5-[(5-phospho-1-deoxy-D-ribulos-1-ylimino)methylamino]-1-(5-phospho-D-ribosyl)imidazole-4-carboxamide  (intracellular)
   Genes: SAVC_12245

6. 5-Formiminotetrahydrofolate:L-glutamate N-formiminotransferase, EC 2.1.2.5, 4.3.1.4
   L-glutamate + 5-formimidoyltetrahydrofolate(2-) ⇌ N-formimidoyl-L-glutamate(1-) + (6S)-5,6,7,8-tetrahydrofolate  (intracellular)
   Genes: SAVC_10535

7. 4,5-Dihydro-4-oxo-5-imidazolepropanoate hydro-lyase, EC 4.2.1.49
   H(+) + 4-Imidazolone-5-propanoate ⇌ H(+) + H2O + trans-urocanate  (intracellular)
   Genes: SAVC_10520

8. L-histidine ammonia-lyase (urocanate-forming), EC 4.3.1.3
   NH4(+) + trans-urocanate ⇌ L-histidine zwitterion  (intracellular)
   Genes: SAVC_00040

9. L-histidinal:NAD+ oxidoreductase, EC 1.1.1.23
   H2O + L-histidinal + NAD(+) ⇌ 2 H(+) + NADH(2-) + L-histidine zwitterion  (intracellular)
   Genes: SAVC_12265

10. L-Histidinol:NAD+ oxidoreductase, EC 1.1.1.23
   H(+) + NADH(2-) + L-histidinal ⇌ L-histidinol(1+) + NAD(+)  (intracellular)
   Genes: SAVC_12265

11. 1-(5-phospho-D-ribosyl)-ATP:diphosphate phospho-alpha-D-ribosyl-transferase, EC 2.4.2.17
   ATP + 5-phosphoribosyl diphosphate ⇌ diphosphate(3-) + 1-(5-phospho-D-ribosyl)-ATP  (intracellular)
   Genes: SAVC_12270

12. Phosphoribosyl-ATP pyrophosphohydrolase, EC 3.6.1.31
   H(+) + diphosphate(3-) + 1-(5-phosphoribosyl)-5'-AMP ⇌ 1-(5-phospho-D-ribosyl)-ATP + H2O  (intracellular)
   Genes: SAVC_12235

13. D-erythro-1-(Imidazol-4-yl)glycerol 3-phosphate hydro-lyase, EC 4.2.1.19
   3-(imidazol-4-yl)-2-oxopropyl phosphate(2-) + H2O ⇌ D-erythro-1-(imidazol-4-yl)glycerol 3-phosphate(2-)  (intracellular)
   Genes: SAVC_12255

14. 1-(5-phospho-D-ribosyl)-AMP 1,6-hydrolase, EC 3.5.4.19
   1-(5-phospho-D-ribosyl)-5-[(5-phospho-D-ribosylamino)methylideneamino]imidazole-4-carboxamide(4-) ⇌ 1-(5-phosphoribosyl)-5'-AMP + H2O  (intracellular)
   Genes: SAVC_12235

Genes: SAVC_10535, SAVC_10515, SAVC_10520, SAVC_00040, SAVC_12270, SAVC_12265, SAVC_03250, SAVC_12260, SAVC_12255, SAVC_12245, SAVC_12235, SAVC_12240, SAVC_12250

Subsystem: Histidine metabolism